Exchange and demand reactions in Megamonas funiformis == rupellensis (metagenomic species pangenome msp_0134)
Subsystem of Gut microbiome atlas model msp_0134, a genome-scale metabolic model of Megamonas funiformis == rupellensis (metagenomic species pangenome msp_0134). It holds 147 reactions.

Boundary reactions, boundary, both ways: Cl-; Cu2+; Mg; Ca2+; H2O; H2; Fe2+; fe3; L-Alanine; L-Arginine; L-Asparagine; L-Aspartate; L-Cysteine; L-Glutamate; L-Glutamine; L-Histidine; L-Isoleucine; L-Leucine; L-Lysine; L-Methionine; L-Phenylalanine; L-Threonine; L-Tryptophan; L-Tyrosine; L-Valine; Glycine; L-Proline; Mn2+; Co2+; Folate; H+; Zn2+; L-Serine.

Boundary reactions, boundary, enters the system: Sulfate; Phosphate; D-Glucose; Adenosine; AMP; Deoxyadenosine; Deoxycytidine; D-Ribose; Heme; HYXN; Inosine; LACT; L-Arabinose; Maltose; Niacin; Pyridoxal; Riboflavin; Sucrose; Thymidine; Thyminose; Uracil; Uridine; D-Arabinose; PAN; D-Fructose; D-Mannose; L-Rhamnose; beta D-Galactose; Starch; Melibiose; Sulfite; N2.

Boundary reactions, boundary, leaves the system: NH3; Biomass; Butyrate; D-Lactate; Ethanol; Formate; L-Lactate; CO2; Acetate; Succinate; (S,S)-2,3-Butanediol; H2S; Acetaldehyde; Choline; Acetoacetate; Formaldehyde; Fumarate; indol; Isovaleric acid.

Boundary reactions, boundary, closed by default: Nitrite; O2; Allantoin; Amylotriose; BIOT; Cytidine; Cytosine; D-Alanine; Deoxyguanosine; Deoxyinosine; Deoxyuridine; D-Serine; GLUM; Glycerol; GSH; Guanine; Homocysteine; L-Inositol; Ornithine; PPi; XAN; (R)-3-Hydroxybutanoate; 5'-Deoxyadenosine; Calomide; Cbl; Citrate; Cys-Gly; Dulcose; Glycolaldehyde; Maltohexaose; Methanol; N-Acetyl-D-glucosamine; PM; Putrescine; Salicin; Sorbitol; Spermidine; Thiamin; TRHL; Ursin; Oxidized glutathione; Adenine; Nicotinamide; 4-Hydroxybenzoate; D-Glutamate; N-Acetyl-D-mannosamine; Siroheme; Pimelate; Selenate; Menaquinone 7; 2-Demethylmenaquinone 8; Menaquinone 8; Ubiquinone-8; ABEE; Neu5Ac; Nicotinamide ribonucleotide; 1,2-Diacyl-sn-glycerol dioctadecanoyl; D-Mannitol; L-Fucose; Arabinan; Amylose; Melitose; H2O2.